A KEGG organism pathway
Organism: Paenibacillus woosongensis (Prokaryotes > Bacteria > Bacilli > Paenibacillus) (part 1 of 2)
Projected from a reference pathway through KEGG orthologs, so not all of it need apply to this organism.

Reaction sequence 1:
Step 1: beta-D-Glucose 6-phosphate <=> D-Glucono-1,5-lactone 6-phosphate. beta-D-Glucose 6-phosphate + NADP+ <=> D-Glucono-1,5-lactone 6-phosphate + NADPH + H+ (R02736, EC 1.1.1.363, 1.1.1.49). Catalysed by glucose-6-phosphate 1-dehydrogenase: zwf (QNH46_20125). Alternatively: beta-D-Glucose 6-phosphate + NAD+ <=> D-Glucono-1,5-lactone 6-phosphate + NADH + H+ (R10907, EC 1.1.1.363). Catalysed by glucose-6-phosphate 1-dehydrogenase: zwf.
Step 2: D-Glucono-1,5-lactone 6-phosphate <=> 6-Phospho-D-gluconate. D-Glucono-1,5-lactone 6-phosphate + H2O <=> 6-Phospho-D-gluconate (R02035, EC 3.1.1.31). Catalysed by 6-phosphogluconolactonase: QNH46_03145, QNH46_10485.
Step 3: 6-Phospho-D-gluconate <=> D-Ribulose 5-phosphate. 6-Phospho-D-gluconate + NADP+ <=> D-Ribulose 5-phosphate + CO2 + NADPH + H+ (R01528, EC 1.1.1.44). Catalysed by 6-phosphogluconate dehydrogenase: gndA (QNH46_15700), gnd (QNH46_24390). Alternatively: 6-Phospho-D-gluconate + NAD+ <=> D-Ribulose 5-phosphate + CO2 + NADH + H+ (R10221, EC 1.1.1.343). Catalysed by 6-phosphogluconate dehydrogenase: gndA, gnd.

Reaction sequence 2:
Step 1: D-Galacturonate <=> D-Tagaturonate (R01983, EC 5.3.1.12). Catalysed by glucuronate isomerase: uxaC (QNH46_06500), uxaC (QNH46_19045).
Step 2: D-Tagaturonate <=> D-Altronate. D-Altronate + NAD+ <=> D-Tagaturonate + NADH + H+ (R02555, EC 1.1.1.58). Catalysed by tagaturonate reductase: QNH46_06510.
Step 3: D-Altronate <=> 2-Dehydro-3-deoxy-D-gluconate. D-Altronate <=> 2-Dehydro-3-deoxy-D-gluconate + H2O (R01540, EC 4.2.1.7). Catalysed by altronate hydrolase: QNH46_06505.
Step 4: 2-Dehydro-3-deoxy-D-gluconate <=> 2-Dehydro-3-deoxy-6-phospho-D-gluconate. ATP + 2-Dehydro-3-deoxy-D-gluconate <=> ADP + 2-Dehydro-3-deoxy-6-phospho-D-gluconate (R01541, EC 2.7.1.45). Catalysed by 2-dehydro-3-deoxygluconokinase: QNH46_08600, QNH46_17860.
Step 5: 2-Dehydro-3-deoxy-6-phospho-D-gluconate <=> Pyruvate + D-Glyceraldehyde 3-phosphate. 2-Dehydro-3-deoxy-6-phospho-D-gluconate <=> D-Glyceraldehyde 3-phosphate + Pyruvate (R05605, EC 4.1.2.14). Catalysed by 2-dehydro-3-deoxyphosphogluconate aldolase / (4S)-4-hydroxy-2-oxoglutarate aldolase: QNH46_11725, QNH46_17855.

Reaction sequence 3:
Step 1: Sulfate <=> Adenylyl sulfate. ATP + Sulfate <=> Diphosphate + Adenylyl sulfate (R00529, EC 2.7.7.4). Catalysed by sulfate adenylyltransferase: sat (QNH46_21375).
Step 2: Adenylyl sulfate <=> 3'-Phosphoadenylyl sulfate. ATP + Adenylyl sulfate <=> ADP + 3'-Phosphoadenylyl sulfate (R00509, EC 2.7.1.25). Catalysed by adenylylsulfate kinase: cysC (QNH46_05905).
Step 3: 3'-Phosphoadenylyl sulfate <=> Sulfite. Thioredoxin + 3'-Phosphoadenylyl sulfate <=> Thioredoxin disulfide + Sulfite + Adenosine 3',5'-bisphosphate (R02021, EC 1.8.4.8). Catalysed by phosphoadenosine phosphosulfate reductase: QNH46_21380.
Step 4: Sulfite <=> Hydrogen sulfide. Hydrogen sulfide + 3 NADP+ + 3 H2O <=> Sulfite + 3 NADPH + 3 H+ (R00858, EC 1.8.1.2). Catalysed by sulfite reductase (NADPH) flavoprotein alpha-component: QNH46_12885; sulfite reductase (NADPH) hemoprotein beta-component: cysI (QNH46_12880).

Reaction sequence 4:
Step 1: Acetyl-CoA <=> Acetyl phosphate. Acetyl-CoA + Orthophosphate <=> CoA + Acetyl phosphate (R00230, EC 2.3.1.8). Catalysed by putative phosphotransacetylase: QNH46_11230.
Step 2: Acetyl phosphate <=> Acetate. ATP + Acetate <=> ADP + Acetyl phosphate (R00315, EC 2.7.2.1). Catalysed by acetate kinase: QNH46_14285.

Reaction sequence 5:
Step 1: Phosphoenolpyruvate + CO2 <=> Oxaloacetate. Orthophosphate + Oxaloacetate <=> H2O + Phosphoenolpyruvate + CO2 (R00345, EC 4.1.1.31). Catalysed by phosphoenolpyruvate carboxylase: ppc (QNH46_21250).
Step 2: Oxaloacetate <=> (S)-Malate. (S)-Malate + NAD+ <=> Oxaloacetate + NADH + H+ (R00342, EC 1.1.1.37). Catalysed by malate dehydrogenase: mdh (QNH46_08880).

Reaction sequence 6 (genes listed for only part of it):
Step 1: beta-D-Glucose 6-phosphate <=> D-Glucono-1,5-lactone 6-phosphate. Reaction R02736 (zwf), as in step 1 of reaction sequence 1. Alternatively: Reaction R10907 (zwf), as in step 1 of reaction sequence 1.
Step 2: D-Glucono-1,5-lactone 6-phosphate <=> 6-Phospho-D-gluconate. Reaction R02035 (QNH46_03145, QNH46_10485), as in step 2 of reaction sequence 1.
Step 3: 6-Phospho-D-gluconate <=> D-Ribulose 5-phosphate. Reaction R01528 (gndA, gnd), as in step 3 of reaction sequence 1. Alternatively: Reaction R10221 (gndA, gnd), as in step 3 of reaction sequence 1.
Step 4: D-Ribulose 5-phosphate <=> D-Xylulose 5-phosphate (R01529, EC 5.1.3.1). Catalysed by ribulose-phosphate 3-epimerase: rpe (QNH46_15410).
Step 5: From the product of step 3: D-Ribulose 5-phosphate <=> D-Ribose 5-phosphate. D-Ribose 5-phosphate <=> D-Ribulose 5-phosphate (R01056, EC 5.3.1.6). Catalysed by ribose 5-phosphate isomerase A: rpiA (QNH46_10520).
Step 6: D-Ribose 5-phosphate + D-Xylulose 5-phosphate <=> Sedoheptulose 7-phosphate + D-Glyceraldehyde 3-phosphate. Sedoheptulose 7-phosphate + D-Glyceraldehyde 3-phosphate <=> D-Ribose 5-phosphate + D-Xylulose 5-phosphate (R01641, EC 2.2.1.1). Catalysed by transketolase: tkt (QNH46_07215), QNH46_16750, QNH46_16755.
Step 7: Sedoheptulose 7-phosphate + D-Glyceraldehyde 3-phosphate <=> D-Erythrose 4-phosphate + D-Fructose 6-phosphate. Reaction R08575. No gene is listed for this step.
Step 8: D-Erythrose 4-phosphate + D-Xylulose 5-phosphate <=> D-Fructose 6-phosphate + D-Glyceraldehyde 3-phosphate. D-Fructose 6-phosphate + D-Glyceraldehyde 3-phosphate <=> D-Erythrose 4-phosphate + D-Xylulose 5-phosphate (R01067, EC 2.2.1.1). Catalysed by transketolase: tkt, QNH46_16750, QNH46_16755.
Step 9: D-Fructose 6-phosphate <=> alpha-D-Glucose 6-phosphate. alpha-D-Glucose 6-phosphate <=> D-Fructose 6-phosphate (R13199, EC 5.3.1.9). Catalysed by glucose-6-phosphate isomerase: QNH46_07225.
Step 10: alpha-D-Glucose 6-phosphate <=> beta-D-Glucose 6-phosphate (R02739, EC 5.3.1.9). Catalysed by glucose-6-phosphate isomerase: QNH46_07225.

Reaction sequence 7 (genes listed for only part of it):
Step 1: Acetyl-CoA <=> Pyruvate. 2 Reduced ferredoxin + Acetyl-CoA + CO2 + 2 H+ <=> 2 Oxidized ferredoxin + Pyruvate + CoA (R01196, EC 1.2.7.1, 1.2.7.11). Catalysed by pyruvate ferredoxin oxidoreductase alpha subunit: QNH46_11290; pyruvate ferredoxin oxidoreductase gamma subunit: QNH46_11285; 2-oxoglutarate/2-oxoacid ferredoxin oxidoreductase subunit alpha: QNH46_11220; 2-oxoglutarate/2-oxoacid ferredoxin oxidoreductase subunit beta: QNH46_11225.
Step 2: Pyruvate <=> Phosphoenolpyruvate. Reaction R00199 or R00206. No gene is listed for this step.
Step 3: Phosphoenolpyruvate <=> Oxaloacetate. Reaction R00345 (ppc), as in step 1 of reaction sequence 5.
Step 4: Oxaloacetate <=> (S)-Malate. Reaction R00342 (mdh), as in step 2 of reaction sequence 5.
Step 5: (S)-Malate <=> Fumarate. (S)-Malate <=> Fumarate + H2O (R01082, EC 4.2.1.2). Catalysed by fumarate hydratase, class I: QNH46_08910.
Step 6: Fumarate <=> Succinate. Quinone + Succinate <=> Hydroquinone + Fumarate (R02164, EC 1.3.5.1). Catalysed by succinate dehydrogenase flavoprotein subunit: sdhA (QNH46_19660); succinate dehydrogenase iron-sulfur subunit: sdhB (QNH46_19655); succinate dehydrogenase cytochrome b subunit: QNH46_19665.
Step 7: Succinate <=> Succinyl-CoA. ATP + Succinate + CoA <=> ADP + Orthophosphate + Succinyl-CoA (R00405, EC 6.2.1.5). Catalysed by succinyl-CoA synthetase alpha subunit: sucD (QNH46_10760); succinyl-CoA synthetase beta subunit: sucC (QNH46_10755).
Step 8: Succinyl-CoA <=> 2-Oxoglutarate. 2 Reduced ferredoxin + Succinyl-CoA + CO2 + 2 H+ <=> 2 Oxidized ferredoxin + 2-Oxoglutarate + CoA (R01197, EC 1.2.7.11, 1.2.7.3). Catalysed by 2-oxoglutarate/2-oxoacid ferredoxin oxidoreductase subunit alpha: QNH46_11220; 2-oxoglutarate/2-oxoacid ferredoxin oxidoreductase subunit beta: QNH46_11225.
Step 9: 2-Oxoglutarate <=> Isocitrate. Isocitrate + NADP+ <=> 2-Oxoglutarate + CO2 + NADPH + H+ (R00267, EC 1.1.1.42). Catalysed by isocitrate dehydrogenase: icd (QNH46_08875).
Step 10: Isocitrate <=> cis-Aconitate. Isocitrate <=> cis-Aconitate + H2O (R01900, EC 4.2.1.3). Catalysed by aconitate hydratase: acnA (QNH46_04105).
Step 11: cis-Aconitate <=> Citrate. Citrate <=> cis-Aconitate + H2O (R01325, EC 4.2.1.3). Catalysed by aconitate hydratase: acnA.
Step 12: Citrate <=> (3S)-Citryl-CoA. Reaction R01322. No gene is listed for this step.
Step 13: (3S)-Citryl-CoA <=> Oxaloacetate + Acetyl-CoA. Reaction R00354. No gene is listed for this step.

Reaction sequence 8 (genes listed for only part of it):
Step 1: CO2 + D-Ribulose 1,5-bisphosphate <=> 3-Phospho-D-glycerate. Reaction R00024. No gene is listed for this step.
Step 2: 3-Phospho-D-glycerate <=> 3-Phospho-D-glyceroyl phosphate. ATP + 3-Phospho-D-glycerate <=> ADP + 3-Phospho-D-glyceroyl phosphate (R01512, EC 2.7.2.3). Catalysed by phosphoglycerate kinase: QNH46_00975.
Step 3: 3-Phospho-D-glyceroyl phosphate <=> D-Glyceraldehyde 3-phosphate. D-Glyceraldehyde 3-phosphate + Orthophosphate + NAD+ <=> 3-Phospho-D-glyceroyl phosphate + NADH + H+ (R01061, EC 1.2.1.12). Catalysed by glyceraldehyde 3-phosphate dehydrogenase (phosphorylating): gap (QNH46_00970).
Step 4: D-Glyceraldehyde 3-phosphate <=> Glycerone phosphate (R01015, EC 5.3.1.1). Catalysed by triosephosphate isomerase (TIM): tpiA (QNH46_00980).
Step 5: D-Glyceraldehyde 3-phosphate + Glycerone phosphate <=> D-Fructose 1,6-bisphosphate. D-Fructose 1,6-bisphosphate <=> Glycerone phosphate + D-Glyceraldehyde 3-phosphate (R01068, EC 4.1.2.13). Catalysed by fructose-bisphosphate aldolase, class II: fba (QNH46_00590), QNH46_01585, QNH46_01595.
Step 6: D-Fructose 1,6-bisphosphate <=> D-Fructose 6-phosphate. D-Fructose 1,6-bisphosphate + H2O <=> D-Fructose 6-phosphate + Orthophosphate (R00762, EC 3.1.3.11). Catalysed by fructose-1,6-bisphosphatase II: glpX (QNH46_17815).
Step 7: D-Fructose 6-phosphate + D-Glyceraldehyde 3-phosphate <=> D-Erythrose 4-phosphate + D-Xylulose 5-phosphate. Reaction R01067 (tkt, QNH46_16750, QNH46_16755), as in step 8 of reaction sequence 6.
Step 8: D-Erythrose 4-phosphate + Glycerone phosphate <=> Sedoheptulose 1,7-bisphosphate. Sedoheptulose 1,7-bisphosphate <=> Glycerone phosphate + D-Erythrose 4-phosphate (R01829, EC 4.1.2.13). Catalysed by fructose-bisphosphate aldolase, class II: fba, QNH46_01585, QNH46_01595.
Step 9: From the product of step 7: D-Erythrose 4-phosphate + D-Fructose 6-phosphate <=> Sedoheptulose 7-phosphate + D-Glyceraldehyde 3-phosphate. Reaction R08575. No gene is listed for this step.
Step 10: From the product of step 8: Sedoheptulose 1,7-bisphosphate <=> Sedoheptulose 7-phosphate. Reaction R01845. No gene is listed for this step.
Step 11: Sedoheptulose 7-phosphate + D-Glyceraldehyde 3-phosphate <=> D-Ribose 5-phosphate + D-Xylulose 5-phosphate. Reaction R01641 (tkt, QNH46_16750, QNH46_16755), as in step 6 of reaction sequence 6.
Step 12: D-Ribose 5-phosphate <=> D-Ribulose 5-phosphate. Reaction R01056 (rpiA), as in step 5 of reaction sequence 6.
Step 13: From the product of step 11: D-Xylulose 5-phosphate <=> D-Ribulose 5-phosphate. Reaction R01529 (rpe), as in step 4 of reaction sequence 6.
Step 14: D-Ribulose 5-phosphate <=> D-Ribulose 1,5-bisphosphate. Reaction R01523. No gene is listed for this step.

Reaction sequence 9 (genes listed for only part of it):
Step 1: Oxaloacetate + Propanoyl-CoA <=> 2-Methylcitrate. 2-Methylcitrate + CoA <=> Propanoyl-CoA + Oxaloacetate + H2O (R00931, EC 2.3.3.5). Catalysed by 2-methylcitrate synthase: citZ (QNH46_08870).
Step 2: 2-Methylcitrate <=> 2-Methyl-trans-aconitate. Reaction R11263. No gene is listed for this step.
Step 3: 2-Methyl-trans-aconitate <=> (Z)-But-2-ene-1,2,3-tricarboxylate. Reaction R11264. No gene is listed for this step.
Step 4: (Z)-But-2-ene-1,2,3-tricarboxylate <=> (2S,3R)-3-Hydroxybutane-1,2,3-tricarboxylate. (2S,3R)-3-Hydroxybutane-1,2,3-tricarboxylate <=> (Z)-But-2-ene-1,2,3-tricarboxylate + H2O (R04425, EC 4.2.1.99). Catalysed by aconitate hydratase A / 2-methylisocitrate dehydratase: acnA.
Step 5: (2S,3R)-3-Hydroxybutane-1,2,3-tricarboxylate <=> Succinate. Reaction R00409. No gene is listed for this step.
Step 6: Succinate <=> Fumarate. Reaction R02164 (sdhA, sdhB, QNH46_19665), as in step 6 of reaction sequence 7.
Step 7: Fumarate <=> (S)-Malate. Reaction R01082 (QNH46_08910), as in step 5 of reaction sequence 7.
Step 8: (S)-Malate <=> Oxaloacetate. Reaction R00342 (mdh), as in step 2 of reaction sequence 5. Alternatively: (S)-Malate + Quinone <=> Oxaloacetate + Hydroquinone (R00361, EC 1.1.5.4). Catalysed by malate dehydrogenase (quinone): QNH46_23720.

Reaction sequence 10 (genes listed for only part of it):
Step 1: L-Aspartate <=> 4-Phospho-L-aspartate. ATP + L-Aspartate <=> ADP + 4-Phospho-L-aspartate (R00480, EC 2.7.2.4). Catalysed by aspartate kinase: dapG (QNH46_11105), QNH46_15060.
Step 2: 4-Phospho-L-aspartate <=> L-Aspartate 4-semialdehyde. L-Aspartate 4-semialdehyde + Orthophosphate + NADP+ <=> 4-Phospho-L-aspartate + NADPH + H+ (R02291, EC 1.2.1.11). Catalysed by aspartate-semialdehyde dehydrogenase: asd (QNH46_09825).
Step 3: L-Aspartate 4-semialdehyde <=> L-2,4-Diaminobutanoate. L-Glutamate + L-Aspartate 4-semialdehyde <=> 2-Oxoglutarate + L-2,4-Diaminobutanoate (R06977, EC 2.6.1.76). Catalysed by diaminobutyrate-2-oxoglutarate transaminase: ectB (QNH46_02445).
Step 4: L-2,4-Diaminobutanoate <=> N(gamma)-Acetyldiaminobutyrate. Reaction R06978. No gene is listed for this step.
Step 5: N(gamma)-Acetyldiaminobutyrate <=> Ectoine. Reaction R06979. No gene is listed for this step.

Reaction sequence 11 (genes listed for only part of it):
Step 1: D-Ribulose 5-phosphate + Formaldehyde <=> D-arabino-Hex-3-ulose 6-phosphate. Reaction R05338. No gene is listed for this step.
Step 2: D-arabino-Hex-3-ulose 6-phosphate <=> D-Fructose 6-phosphate (R05339, EC 5.3.1.27). Catalysed by 6-phospho-3-hexuloisomerase: hxlB (QNH46_23675).
Step 3: D-Fructose 6-phosphate <=> D-Fructose 1,6-bisphosphate. ATP + D-Fructose 6-phosphate <=> ADP + D-Fructose 1,6-bisphosphate (R00756, EC 2.7.1.11). Catalysed by 6-phosphofructokinase 1: pfkA (QNH46_09530).
Step 4: D-Fructose 1,6-bisphosphate <=> D-Glyceraldehyde 3-phosphate. Reaction R01068 (fba, QNH46_01585, QNH46_01595), as in step 5 of reaction sequence 8.

Reaction sequence 12 (genes listed for only part of it):
Step 1: Nitrate <=> Nitrite. Reaction R00791 or R00794 or R00796 or R00798. No gene is listed for this step.
Step 2: Nitrite <=> Ammonia. Ammonia + 3 NAD+ + 2 H2O <=> Nitrite + 3 NADH + 3 H+ (R00787, EC 1.7.1.4). Catalysed by nitrite reductase [NAD(P)H] small subunit: nirD (QNH46_15240); nitrite reductase [NAD(P)H] large subunit: nirB (QNH46_15245). Alternatively: Ammonia + 3 NADP+ + 2 H2O <=> Nitrite + 3 NADPH + 3 H+ (R00789, EC 1.7.1.4). Catalysed by nitrite reductase [NAD(P)H] small subunit: nirD; nitrite reductase [NAD(P)H] large subunit: nirB.

Further reactions:
- Acetyl-CoA <=> Malonyl-CoA. ATP + Acetyl-CoA + HCO3- <=> ADP + Orthophosphate + Malonyl-CoA (R00742, EC 6.4.1.2). Catalysed by acetyl-CoA carboxylase, biotin carboxylase subunit: accC (QNH46_15000); acetyl-CoA carboxylase carboxyl transferase subunit alpha: QNH46_08845; acetyl-CoA carboxylase carboxyl transferase subunit beta: accD (QNH46_08840); acetyl-CoA carboxylase biotin carboxyl carrier protein: accB (QNH46_15005).
- Propenoyl-CoA <=> Propanoyl-CoA. Propanoyl-CoA + NADP+ <=> Propenoyl-CoA + NADPH + H+ (R00919, EC 1.3.1.-). Catalysed by acrylyl-CoA reductase (NADPH): QNH46_11295.
- (S)-3-Hydroxybutanoyl-CoA <=> Acetoacetyl-CoA. (S)-3-Hydroxybutanoyl-CoA + NAD+ <=> Acetoacetyl-CoA + NADH + H+ (R01975, EC 1.1.1.35). Catalysed by 3-hydroxyacyl-CoA dehydrogenase: QNH46_11835.
- Acetoacetyl-CoA <=> Acetyl-CoA. 2 Acetyl-CoA <=> CoA + Acetoacetyl-CoA (R00238, EC 2.3.1.16, 2.3.1.9). Catalysed by acetyl-CoA C-acetyltransferase: QNH46_12845; acetyl-CoA acyltransferase: QNH46_11840.
- Catechol <=> 2-Hydroxymuconate semialdehyde. Catechol + Oxygen <=> 2-Hydroxymuconate semialdehyde (R00816, EC 1.13.11.2). Catalysed by catechol 2,3-dioxygenase: QNH46_11935, QNH46_11950.
- 4-Hydroxy-2-oxopentanoate <=> Pyruvate + Acetaldehyde. Acetaldehyde + Pyruvate <=> 4-Hydroxy-2-oxopentanoate (R00750, EC 4.1.3.39). Catalysed by 4-hydroxy 2-oxovalerate aldolase: QNH46_07665, QNH46_08355.
- Acetaldehyde <=> Acetyl-CoA. Acetaldehyde + CoA + NAD+ <=> Acetyl-CoA + NADH + H+ (R00228, EC 1.2.1.10). Catalysed by acetaldehyde dehydrogenase / alcohol dehydrogenase: adhE (QNH46_15205).
- 4-Methylcatechol <=> 2-Hydroxy-5-methyl-cis,cis-muconic semialdehyde. 4-Methylcatechol + Oxygen <=> 2-Hydroxy-5-methyl-cis,cis-muconic semialdehyde (R05295, EC 1.13.11.2). Catalysed by catechol 2,3-dioxygenase: QNH46_11935, QNH46_11950.
- Oxaloacetate + Acetyl-CoA <=> Citrate. Citrate + CoA <=> Acetyl-CoA + H2O + Oxaloacetate (R00351, EC 2.3.3.1, 2.3.3.5). Catalysed by citrate synthase: citZ.
- Isocitrate <=> Oxalosuccinate. Isocitrate + NADP+ <=> Oxalosuccinate + NADPH + H+ (R01899, EC 1.1.1.42). Catalysed by isocitrate dehydrogenase: icd.
- Oxalosuccinate <=> 2-Oxoglutarate. Oxalosuccinate <=> 2-Oxoglutarate + CO2 (R00268, EC 1.1.1.42). Catalysed by isocitrate dehydrogenase: icd.
- 2-Oxoglutarate <=> L-Glutamate. L-Glutamate + NADP+ + H2O <=> 2-Oxoglutarate + Ammonia + NADPH + H+ (R00248, EC 1.4.1.4). Catalysed by glutamate dehydrogenase (NADP+): gdhA (QNH46_22840).
- Glycine <=> L-Serine. 5,10-Methylenetetrahydrofolate + Glycine + H2O <=> Tetrahydrofolate + L-Serine (R00945, EC 2.1.2.1). Catalysed by glycine hydroxymethyltransferase: glyA (QNH46_22435).
- Hydroxypyruvate <=> D-Glycerate. D-Glycerate + NAD+ <=> Hydroxypyruvate + NADH + H+ (R01388, EC 1.1.1.81). Catalysed by glyoxylate/hydroxypyruvate/2-ketogluconate reductase: QNH46_07360, QNH46_08570.
- D-Glycerate <=> 2-Phospho-D-glycerate. D-Glycerate + ATP <=> 2-Phospho-D-glycerate + ADP (R08572, EC 2.7.1.165). Catalysed by glycerate 2-kinase: QNH46_23800.
- 2-Phospho-D-glycerate <=> Phosphoenolpyruvate. 2-Phospho-D-glycerate <=> Phosphoenolpyruvate + H2O (R00658, EC 4.2.1.11). Catalysed by enolase 1/2/3: eno (QNH46_00990).
- (3S)-3-Hydroxyadipyl-CoA <=> 3-Oxoadipyl-CoA. (3S)-3-Hydroxyadipyl-CoA + NAD+ <=> 3-Oxoadipyl-CoA + NADH + H+ (R06941, EC 1.1.1.157). Catalysed by 3-hydroxybutyryl-CoA dehydrogenase: QNH46_14290.
- 3-Oxoadipyl-CoA <=> Succinyl-CoA. Succinyl-CoA + Acetyl-CoA <=> CoA + 3-Oxoadipyl-CoA (R00829, EC 2.3.1.16). Catalysed by acetyl-CoA acyltransferase: QNH46_11840.
- Acetate <=> Acetyl-CoA. ATP + Acetate + CoA <=> AMP + Diphosphate + Acetyl-CoA (R00235, EC 6.2.1.1). Catalysed by acetyl-CoA synthetase: acsA (QNH46_15640).
- 10-Formyltetrahydrofolate <=> 5,10-Methenyltetrahydrofolate. 5,10-Methenyltetrahydrofolate + H2O <=> 10-Formyltetrahydrofolate + H+ (R01655, EC 3.5.4.9). Catalysed by methylenetetrahydrofolate dehydrogenase (NADP+) / methenyltetrahydrofolate cyclohydrolase: folD (QNH46_14975).
- 5,10-Methenyltetrahydrofolate <=> 5,10-Methylenetetrahydrofolate. 5,10-Methylenetetrahydrofolate + NADP+ <=> 5,10-Methenyltetrahydrofolate + NADPH (R01220, EC 1.5.1.5). Catalysed by methylenetetrahydrofolate dehydrogenase (NADP+) / methenyltetrahydrofolate cyclohydrolase: folD.
- 5,10-Methylenetetrahydrofolate <=> 5-Methyltetrahydrofolate. 5-Methyltetrahydrofolate + NAD+ <=> 5,10-Methylenetetrahydrofolate + NADH + H+ (R07168, EC 1.5.1.54). Catalysed by methionine synthase / methylenetetrahydrofolate reductase (NADH): QNH46_15490.
- (2R)-3-Sulfolactate <=> 3-Sulfopyruvate. (2R)-3-Sulfolactate + NAD+ <=> 3-Sulfopyruvate + NADH + H+ (R07136, EC 1.1.1.37). Catalysed by malate dehydrogenase: mdh.
- Ascorbate <=> L-Ascorbate 6-phosphate. Protein N(pi)-phospho-L-histidine + Ascorbate <=> Protein histidine + L-Ascorbate 6-phosphate (R07671, EC 2.7.1.194). Catalysed by ascorbate PTS system EIIB component: QNH46_02485; ascorbate PTS system EIIC component: QNH46_02490.
- L-Xylulose 5-phosphate <=> L-Ribulose 5-phosphate. L-Ribulose 5-phosphate <=> L-Xylulose 5-phosphate (R03244, EC 5.1.3.22). Catalysed by L-ribulose-5-phosphate 3-epimerase: QNH46_02455.
- L-Ribulose 5-phosphate <=> D-Xylulose 5-phosphate (R05850, EC 5.1.3.4). Catalysed by L-ribulose-5-phosphate 4-epimerase: araD (QNH46_17210).
- Thiosulfate <=> Tetrathionate. 2 Thiosulfate + Decylubiquinone <=> Tetrathionate + Decylubiquinol (R07177, EC 1.8.5.2). Catalysed by thiosulfate dehydrogenase (quinone) large subunit: QNH46_04400, QNH46_12690, QNH46_15810.

The pathway described above: Microbial metabolism in diverse environments - Paenibacillus woosongensis
KEGG pathway pwn01120
Class: Pathway map
